A KEGG organism pathway
Organism: Janthinobacterium sp. B9-8 (Prokaryotes > Bacteria > Betaproteobacteria > Janthinobacterium) (part 2 of 2)
The steps and any description are KEGG's general ones. This genome's genes are matched to them by orthology.

[Further reactions]
  2-Oxoglutarate <=> Succinyl-CoA. 2-Oxoglutarate + CoA + NAD+ <=> Succinyl-CoA + CO2 + NADH + H+ (R08549, EC 1.2.1.105). Catalysed by 2-oxoglutarate dehydrogenase E1 component: sucA (VN23_10065); dihydrolipoyl dehydrogenase: VN23_00820, VN23_10055; 2-oxoglutarate dehydrogenase E2 component (dihydrolipoamide succinyltransferase): VN23_10060.
  4-Aminobutanoate <=> Succinate semialdehyde. 4-Aminobutanoate + 2-Oxoglutarate <=> Succinate semialdehyde + L-Glutamate (R01648, EC 2.6.1.19). Catalysed by 4-aminobutyrate aminotransferase: VN23_19025.
  L-Glutamate <=> L-Glutamyl-tRNA(Glu). tRNA(Glu) + L-Glutamate + ATP <=> L-Glutamyl-tRNA(Glu) + Diphosphate + AMP (R05578, EC 6.1.1.17). Catalysed by glutamyl-tRNA synthetase: VN23_14870.
  L-Glutamyl-tRNA(Glu) <=> (S)-4-Amino-5-oxopentanoate. L-Glutamyl-tRNA(Glu) + NADPH + H+ <=> (S)-4-Amino-5-oxopentanoate + tRNA(Glu) + NADP+ (R04109, EC 1.2.1.70). Catalysed by glutamyl-tRNA reductase: VN23_00185.
  (S)-4-Amino-5-oxopentanoate <=> 5-Aminolevulinate. 5-Aminolevulinate <=> (S)-4-Amino-5-oxopentanoate (R02272, EC 5.4.3.8). Catalysed by glutamate-1-semialdehyde 2,1-aminomutase: VN23_17845.
  5-Aminolevulinate <=> Porphobilinogen. 2 5-Aminolevulinate <=> Porphobilinogen + 2 H2O (R00036, EC 4.2.1.24). Catalysed by porphobilinogen synthase: VN23_17485.
  Porphobilinogen <=> Hydroxymethylbilane. 4 Porphobilinogen + H2O <=> Hydroxymethylbilane + 4 Ammonia (R00084, EC 2.5.1.61). Catalysed by hydroxymethylbilane synthase: VN23_18120.
  Hydroxymethylbilane <=> Uroporphyrinogen III. Hydroxymethylbilane <=> Uroporphyrinogen III + H2O (R03165, EC 4.2.1.75). Catalysed by uroporphyrinogen-III synthase: VN23_18115.
  Uroporphyrinogen III <=> Precorrin 2. 2 S-Adenosyl-L-methionine + Uroporphyrinogen III <=> 2 S-Adenosyl-L-homocysteine + Precorrin 2 (R03194, EC 2.1.1.107). Catalysed by uroporphyrin-III C-methyltransferase / precorrin-2 dehydrogenase / sirohydrochlorin ferrochelatase: VN23_10320; uroporphyrin-III C-methyltransferase: VN23_18110.
  Precorrin 2 <=> Sirohydrochlorin. Precorrin 2 + NAD+ <=> Sirohydrochlorin + NADH + H+ (R03947, EC 1.3.1.76). Catalysed by uroporphyrin-III C-methyltransferase / precorrin-2 dehydrogenase / sirohydrochlorin ferrochelatase: VN23_10320.
  Isocitrate <=> Glyoxylate. Isocitrate <=> Succinate + Glyoxylate (R00479, EC 4.1.3.1). Catalysed by isocitrate/methylisocitrate lyase: VN23_20145.
  3-Phospho-D-glycerate <=> 3-Phosphonooxypyruvate. 3-Phospho-D-glycerate + NAD+ <=> 3-Phosphonooxypyruvate + NADH + H+ (R01513, EC 1.1.1.95). Catalysed by D-3-phosphoglycerate dehydrogenase / 2-oxoglutarate reductase: VN23_02905.
  D-Fructose 6-phosphate <=> D-Erythrose 4-phosphate. D-Fructose 6-phosphate + Orthophosphate <=> Acetyl phosphate + D-Erythrose 4-phosphate + H2O (R00761, EC 4.1.2.22). Catalysed by xylulose-5-phosphate/fructose-6-phosphate phosphoketolase: VN23_17195.
  D-Fructose 6-phosphate <=> D-Fructose 1,6-bisphosphate. Diphosphate + D-Fructose 6-phosphate <=> Orthophosphate + D-Fructose 1,6-bisphosphate (R00764, EC 2.7.1.90). Catalysed by ATP-dependent phosphofructokinase / diphosphate-dependent phosphofructokinase: VN23_11015.
  D-Ribose 5-phosphate <=> 5-Phospho-alpha-D-ribose 1-diphosphate. ATP + D-Ribose 5-phosphate <=> AMP + 5-Phospho-alpha-D-ribose 1-diphosphate (R01049, EC 2.7.6.1). Catalysed by ribose-phosphate pyrophosphokinase: VN23_01380, VN23_17590.
  D-Lysine <=> 6-Amino-2-oxohexanoate. D-Lysine + 2-Oxo acid <=> 6-Amino-2-oxohexanoate + D-Amino acid (R02851, EC 2.6.1.21). Catalysed by D-alanine transaminase: VN23_00100.
  L-Serine <=> O-Acetyl-L-serine. L-Serine + Acetyl-CoA <=> O-Acetyl-L-serine + CoA (R00586, EC 2.3.1.30). Catalysed by serine O-acetyltransferase: VN23_11325.
  Hydrogen sulfide + O-Acetyl-L-serine <=> Acetate + L-Cysteine. O-Acetyl-L-serine + Hydrogen sulfide <=> L-Cysteine + Acetate (R00897, EC 2.5.1.47). Catalysed by cysteine synthase: VN23_13215, VN23_15955.
  L-Serine <=> 5,10-Methylenetetrahydromethanopterin. L-Serine + 5,6,7,8-Tetrahydromethanopterin <=> 5,10-Methylenetetrahydromethanopterin + Glycine + H2O (R09099, EC 2.1.2.1). Catalysed by glycine hydroxymethyltransferase: glyA.
  2-Phospho-D-glycerate <=> 3-Phospho-D-glycerate (R01518, EC 5.4.2.12). Catalysed by 2,3-bisphosphoglycerate-independent phosphoglycerate mutase: VN23_13710.
  alpha-D-Glucose 6-phosphate <=> beta-D-Fructose 6-phosphate (R02740, EC 5.3.1.9). Catalysed by glucose-6-phosphate isomerase: VN23_00835.
  Homogentisate <=> 4-Maleylacetoacetate. Homogentisate + Oxygen <=> 4-Maleylacetoacetate (R02519, EC 1.13.11.5). Catalysed by homogentisate 1,2-dioxygenase: VN23_16060.
  4-Maleylacetoacetate <=> 4-Fumarylacetoacetate (R03181, EC 5.2.1.2). Catalysed by maleylacetoacetate isomerase: VN23_16070.
  4-Hydroxybenzoate <=> Phenol. 4-Hydroxybenzoate <=> Phenol + CO2 (R01238, EC 4.1.1.61). Catalysed by flavin prenyltransferase: VN23_18750.
  S-(Hydroxymethyl)glutathione <=> S-Formylglutathione. S-(Hydroxymethyl)glutathione + NAD+ <=> S-Formylglutathione + NADH + H+ (R06983, EC 1.1.1.284). Catalysed by S-(hydroxymethyl)glutathione dehydrogenase / alcohol dehydrogenase: VN23_00765.
  S-Formylglutathione <=> Formate. S-Formylglutathione + H2O <=> Formate + Glutathione (R00527, EC 3.1.2.12). Catalysed by S-formylglutathione hydrolase: VN23_00770.
  D-Gluconic acid <=> 6-Phospho-D-gluconate. ATP + D-Gluconic acid <=> ADP + 6-Phospho-D-gluconate (R01737, EC 2.7.1.12). Catalysed by gluconokinase: gntK (VN23_13505).
  L-Aspartate 4-semialdehyde <=> (2S,4S)-4-Hydroxy-2,3,4,5-tetrahydrodipicolinate. L-Aspartate 4-semialdehyde + Pyruvate <=> (2S,4S)-4-Hydroxy-2,3,4,5-tetrahydrodipicolinate + H2O (R10147, EC 4.3.3.7). Catalysed by 4-hydroxy-tetrahydrodipicolinate synthase: VN23_03515.
  3-Hydroxypimeloyl-CoA <=> 3-Oxopimeloyl-CoA. 3-Hydroxypimeloyl-CoA + NAD+ <=> 3-Oxopimeloyl-CoA + NADH + H+ (R05305, EC 1.1.1.35). Catalysed by 3-hydroxyacyl-CoA dehydrogenase: VN23_08630.
  3-Oxopimeloyl-CoA <=> Glutaryl-CoA. 3-Oxopimeloyl-CoA + CoA <=> Glutaryl-CoA + Acetyl-CoA (R05586, EC 2.3.1.16). Catalysed by acetyl-CoA acyltransferase: VN23_08625.
  Ammonia <=> L-Glutamine. ATP + L-Glutamate + Ammonia <=> ADP + Orthophosphate + L-Glutamine (R00253, EC 6.3.1.2). Catalysed by glutamine synthetase: VN23_00225, VN23_19035, glnA (VN23_21155).
  O-Succinyl-L-homoserine + Hydrogen sulfide <=> L-Homocysteine + Succinate (R01288, EC 2.5.1.-). Catalysed by O-succinylhomoserine sulfhydrylase: VN23_06780.
  Hydrogen sulfide <=> Polysulfide. n Hydrogen sulfide + n Quinone <=> Polysulfide + n Hydroquinone (R10152, EC 1.8.5.4). Catalysed by sulfide:quinone oxidoreductase: VN23_11600.
  Thiosulfate <=> Sulfite. Thiosulfate + Cyanide ion <=> Sulfite + Thiocyanate (R01931, EC 2.8.1.1). Catalysed by thiosulfate/3-mercaptopyruvate sulfurtransferase: VN23_05730.
  Carbamoyl phosphate <=> Ammonia + CO2. ATP + Ammonia + HCO3- <=> ADP + Carbamoyl phosphate + H2O (R00150, EC 2.7.2.2). Catalysed by carbamate kinase: VN23_19075.
  D-Glucose 1-phosphate <=> UDP-glucose. UTP + D-Glucose 1-phosphate <=> Diphosphate + UDP-glucose (R00289, EC 2.7.7.9). Catalysed by UTP--glucose-1-phosphate uridylyltransferase: VN23_03220.
  UDP-glucose <=> UDP-glucuronate. UDP-glucose + H2O + 2 NAD+ <=> UDP-glucuronate + 2 NADH + 2 H+ (R00286, EC 1.1.1.22). Catalysed by UDPglucose 6-dehydrogenase: VN23_20540.
  O-Phospho-L-serine <=> L-Serine. O-Phospho-L-serine + H2O <=> L-Serine + Orthophosphate (R00582, EC 3.1.3.3). Catalysed by phosphoserine phosphatase: VN23_03730; phosphoserine / homoserine phosphotransferase: VN23_19055.
  (R)-Lactate <=> Pyruvate. (R)-Lactate + NAD+ <=> Pyruvate + NADH + H+ (R00704, EC 1.1.1.28). Catalysed by D-lactate dehydrogenase: VN23_19150.
  Ethanol <=> Acetaldehyde. Ethanol + NAD+ <=> Acetaldehyde + NADH + H+ (R00754, EC 1.1.1.1). Catalysed by S-(hydroxymethyl)glutathione dehydrogenase / alcohol dehydrogenase: VN23_00765; acetaldehyde dehydrogenase / alcohol dehydrogenase: VN23_06255; alcohol dehydrogenase: VN23_11160.
  D-Fructose 1-phosphate <=> Glycerone phosphate. D-Fructose 1-phosphate <=> Glycerone phosphate + D-Glyceraldehyde (R02568, EC 4.1.2.13). Catalysed by fructose-bisphosphate aldolase, class II: VN23_15900.
  beta-D-Glucose <=> beta-D-Glucose 6-phosphate. Polyphosphate + beta-D-Glucose <=> Polyphosphate + beta-D-Glucose 6-phosphate (R02187, EC 2.7.1.63). Catalysed by polyphosphate glucokinase: VN23_17935.
  alpha-D-Glucose <=> alpha-D-Glucose 6-phosphate. Polyphosphate + alpha-D-Glucose <=> Polyphosphate + alpha-D-Glucose 6-phosphate (R02189, EC 2.7.1.63). Catalysed by polyphosphate glucokinase: VN23_17935.
  D-Glucose 1-phosphate <=> alpha-D-Glucose 6-phosphate (R00959, EC 5.4.2.2). Catalysed by phosphoglucomutase: VN23_11310; phosphomannomutase / phosphoglucomutase: VN23_00900.
  Butanal <=> Butanoyl-CoA. Butanal + CoA + NAD+ <=> Butanoyl-CoA + NADH + H+ (R01172, EC 1.2.1.10). Catalysed by acetaldehyde dehydrogenase / alcohol dehydrogenase: VN23_06255.
  L-Homoserine <=> O-Phospho-L-homoserine. ATP + L-Homoserine <=> ADP + O-Phospho-L-homoserine (R01771, EC 2.7.1.39). Catalysed by phosphoserine / homoserine phosphotransferase: VN23_19055; homoserine kinase type II: VN23_18140.
  O-Phospho-L-homoserine <=> L-Threonine. O-Phospho-L-homoserine + H2O <=> L-Threonine + Orthophosphate (R01466, EC 4.2.3.1). Catalysed by threonine synthase: VN23_11450.
  L-Threonine <=> Glycine. L-Threonine <=> Glycine + Acetaldehyde (R00751, EC 4.1.2.48). Catalysed by threonine aldolase: VN23_17525.
  L-Homoserine <=> L-Aspartate 4-semialdehyde. L-Homoserine + NAD+ <=> L-Aspartate 4-semialdehyde + NADH + H+ (R01773, EC 1.1.1.3). Catalysed by homoserine dehydrogenase: VN23_11445.
  L-Homoserine <=> L-Aspartate 4-semialdehyde. L-Homoserine + NADP+ <=> L-Aspartate 4-semialdehyde + NADPH + H+ (R01775, EC 1.1.1.3). Catalysed by homoserine dehydrogenase: VN23_11445.
  L-Homoserine <=> O-Succinyl-L-homoserine. Succinyl-CoA + L-Homoserine <=> CoA + O-Succinyl-L-homoserine (R01777, EC 2.3.1.46). Catalysed by homoserine O-acetyltransferase/O-succinyltransferase: metX (VN23_17545).
  N-Succinyl-LL-2,6-diaminoheptanedioate <=> LL-2,6-Diaminoheptanedioate. N-Succinyl-LL-2,6-diaminoheptanedioate + H2O <=> Succinate + LL-2,6-Diaminoheptanedioate (R02734, EC 3.5.1.18). Catalysed by succinyl-diaminopimelate desuccinylase: VN23_04385.
  LL-2,6-Diaminoheptanedioate <=> meso-2,6-Diaminoheptanedioate (R02735, EC 5.1.1.7). Catalysed by diaminopimelate epimerase: VN23_15730.
  meso-2,6-Diaminoheptanedioate <=> L-Lysine. meso-2,6-Diaminoheptanedioate <=> L-Lysine + CO2 (R00451, EC 4.1.1.20). Catalysed by diaminopimelate decarboxylase: VN23_13190.
  7-Methyl-3-oxo-6-octenoyl-CoA <=> 5-Methylhex-4-enoyl-CoA + Acetyl-CoA. 7-Methyl-3-oxo-6-octenoyl-CoA + CoA <=> 5-Methylhex-4-enoyl-CoA + Acetyl-CoA (R08091, EC 2.3.1.16). Catalysed by acetyl-CoA acyltransferase: VN23_08625.
  5-Methyl-3-oxo-4-hexenoyl-CoA <=> 3-Methylcrotonyl-CoA. 5-Methyl-3-oxo-4-hexenoyl-CoA + CoA <=> 3-Methylcrotonyl-CoA + Acetyl-CoA (R08095, EC 2.3.1.16). Catalysed by acetyl-CoA acyltransferase: VN23_08625.
  2-Aminoethylphosphonate <=> Phosphonoacetaldehyde. 2-Aminoethylphosphonate + Pyruvate <=> Phosphonoacetaldehyde + L-Alanine (R04152, EC 2.6.1.37). Catalysed by 2-aminoethylphosphonate-pyruvate transaminase: VN23_09405.
  O-Phospho-L-serine <=> 3-Phosphonooxypyruvate. O-Phospho-L-serine + 2-Oxoglutarate <=> 3-Phosphonooxypyruvate + L-Glutamate (R04173, EC 2.6.1.52). Catalysed by phosphoserine aminotransferase: VN23_04280.
  2,3,4,5-Tetrahydrodipicolinate <=> (2S,4S)-4-Hydroxy-2,3,4,5-tetrahydrodipicolinate. 2,3,4,5-Tetrahydrodipicolinate + NAD+ + H2O <=> (2S,4S)-4-Hydroxy-2,3,4,5-tetrahydrodipicolinate + NADH + H+ (R04198, EC 1.17.1.8). Catalysed by 4-hydroxy-tetrahydrodipicolinate reductase: VN23_01780.
  2,3,4,5-Tetrahydrodipicolinate <=> (2S,4S)-4-Hydroxy-2,3,4,5-tetrahydrodipicolinate. 2,3,4,5-Tetrahydrodipicolinate + NADP+ + H2O <=> (2S,4S)-4-Hydroxy-2,3,4,5-tetrahydrodipicolinate + NADPH + H+ (R04199, EC 1.17.1.8). Catalysed by 4-hydroxy-tetrahydrodipicolinate reductase: VN23_01780.
  Protoanemonin <=> cis-Acetylacrylate. Protoanemonin + H2O <=> cis-Acetylacrylate (R05510, EC 3.1.1.45). Catalysed by carboxymethylenebutenolidase: VN23_08320, VN23_09965.
  2,3,4,5-Tetrahydrodipicolinate <=> N-Succinyl-2-L-amino-6-oxoheptanedioate. Succinyl-CoA + 2,3,4,5-Tetrahydrodipicolinate + H2O <=> CoA + N-Succinyl-2-L-amino-6-oxoheptanedioate (R04365, EC 2.3.1.117). Catalysed by 2,3,4,5-tetrahydropyridine-2,6-dicarboxylate N-succinyltransferase: dapD (VN23_04120).
  N-Succinyl-LL-2,6-diaminoheptanedioate <=> N-Succinyl-2-L-amino-6-oxoheptanedioate. N-Succinyl-LL-2,6-diaminoheptanedioate + 2-Oxoglutarate <=> N-Succinyl-2-L-amino-6-oxoheptanedioate + L-Glutamate (R04475, EC 2.6.1.17). Catalysed by N-succinyldiaminopimelate aminotransferase: VN23_04125.
  cis-4-Carboxymethylenebut-2-en-4-olide <=> 2-Maleylacetate. cis-4-Carboxymethylenebut-2-en-4-olide + H2O <=> 2-Maleylacetate (R03893, EC 3.1.1.45). Catalysed by carboxymethylenebutenolidase: VN23_08320, VN23_09965.
  Chloroacetic acid <=> Glycolate. Chloroacetic acid + H2O <=> Glycolate + Hydrochloric acid (R05287, EC 3.8.1.2). Catalysed by 2-haloacid dehalogenase: VN23_21110.
  trans-3-Chloro-2-propene-1-ol <=> trans-3-Chloroallyl aldehyde. trans-3-Chloro-2-propene-1-ol + NAD+ <=> trans-3-Chloroallyl aldehyde + NADH + H+ (R05233, EC 1.1.1.1). Catalysed by S-(hydroxymethyl)glutathione dehydrogenase / alcohol dehydrogenase: VN23_00765; acetaldehyde dehydrogenase / alcohol dehydrogenase: VN23_06255; alcohol dehydrogenase: VN23_11160.
  cis-3-Chloro-2-propene-1-ol <=> cis-3-Chloroallyl aldehyde. cis-3-Chloro-2-propene-1-ol + NAD+ <=> cis-3-Chloroallyl aldehyde + NADH + H+ (R05234, EC 1.1.1.1). Catalysed by S-(hydroxymethyl)glutathione dehydrogenase / alcohol dehydrogenase: VN23_00765; acetaldehyde dehydrogenase / alcohol dehydrogenase: VN23_06255; alcohol dehydrogenase: VN23_11160.
  Benzoylacetyl-CoA <=> Benzoyl-CoA. Benzoylacetyl-CoA + CoA <=> Benzoyl-CoA + Acetyl-CoA (R05506, EC 2.3.1.16). Catalysed by acetyl-CoA acyltransferase: VN23_08625.
  cis-2-Chloro-4-carboxymethylenebut-2-en-1,4-olide <=> 2-Chloromaleylacetate. cis-2-Chloro-4-carboxymethylenebut-2-en-1,4-olide + H2O <=> 2-Chloromaleylacetate (R05511, EC 3.1.1.45). Catalysed by carboxymethylenebutenolidase: VN23_08320, VN23_09965.
  trans-4-Carboxymethylenebut-2-en-4-olide <=> 2-Maleylacetate. trans-4-Carboxymethylenebut-2-en-4-olide + H2O <=> 2-Maleylacetate (R06838, EC 3.1.1.45). Catalysed by carboxymethylenebutenolidase: VN23_08320, VN23_09965.
  2,5-Dichloro-carboxymethylenebut-2-en-4-olide <=> 2,5-Dichloro-4-oxohex-2-enedioate. 2,5-Dichloro-carboxymethylenebut-2-en-4-olide + H2O <=> 2,5-Dichloro-4-oxohex-2-enedioate (R06835, EC 3.1.1.45). Catalysed by carboxymethylenebutenolidase: VN23_08320, VN23_09965.
  1-Hydroxymethylnaphthalene <=> 1-Naphthaldehyde. 1-Hydroxymethylnaphthalene + NAD+ <=> 1-Naphthaldehyde + NADH + H+ (R06917, EC 1.1.1.1). Catalysed by S-(hydroxymethyl)glutathione dehydrogenase / alcohol dehydrogenase: VN23_00765; acetaldehyde dehydrogenase / alcohol dehydrogenase: VN23_06255; alcohol dehydrogenase: VN23_11160.
  (2-Naphthyl)methanol <=> 2-Naphthaldehyde. (2-Naphthyl)methanol + NAD+ <=> 2-Naphthaldehyde + NADH + H+ (R06927, EC 1.1.1.1). Catalysed by S-(hydroxymethyl)glutathione dehydrogenase / alcohol dehydrogenase: VN23_00765; acetaldehyde dehydrogenase / alcohol dehydrogenase: VN23_06255; alcohol dehydrogenase: VN23_11160.
  Trinitrotoluene <=> 4-Hydroxylamino-2,6-dinitrotoluene. Trinitrotoluene + 2 NADPH + 2 H+ <=> 4-Hydroxylamino-2,6-dinitrotoluene + 2 NADP+ + H2O (R08014, EC 1.-.-.-). Catalysed by N-ethylmaleimide reductase: VN23_15930.
  Trinitrotoluene <=> 4-Hydroxylamino-2,6-dinitrotoluene. Trinitrotoluene + 2 NADH + 2 H+ <=> 4-Hydroxylamino-2,6-dinitrotoluene + 2 NAD+ + H2O (R08017, EC 1.-.-.-). Catalysed by N-ethylmaleimide reductase: VN23_15930.
  Trinitrotoluene <=> 2-Hydroxylamino-4,6-dinitrotoluene. Trinitrotoluene + 2 NADH + 2 H+ <=> 2-Hydroxylamino-4,6-dinitrotoluene + 2 NAD+ + H2O (R08042, EC 1.-.-.-). Catalysed by N-ethylmaleimide reductase: VN23_15930.
  5-Fluoromuconolactone <=> 2-Maleylacetate. 5-Fluoromuconolactone + H2O <=> 2-Maleylacetate + Hydrofluoric acid (R08120, EC 3.1.1.45). Catalysed by carboxymethylenebutenolidase: VN23_08320, VN23_09965.
  4-Fluoromuconolactone <=> 2-Maleylacetate. 4-Fluoromuconolactone + H2O <=> 2-Maleylacetate + Hydrofluoric acid (R08121, EC 3.1.1.45). Catalysed by carboxymethylenebutenolidase: VN23_08320, VN23_09965.
  2,3,5-Trichlorodienelactone <=> 2,3,5-Trichloromaleylacetate. 2,3,5-Trichlorodienelactone + H2O <=> 2,3,5-Trichloromaleylacetate (R09136, EC 3.1.1.45). Catalysed by carboxymethylenebutenolidase: VN23_08320, VN23_09965.
  3-Chloro-2-methyldienelactone <=> 3-Chloro-2-methylmaleylacetate. 3-Chloro-2-methyldienelactone + H2O <=> 3-Chloro-2-methylmaleylacetate (R09220, EC 3.1.1.45). Catalysed by carboxymethylenebutenolidase: VN23_08320, VN23_09965.
  2-Chloro-5-methyl-cis-dienelactone <=> 2-Chloro-5-methylmaleylacetate. 2-Chloro-5-methyl-cis-dienelactone + H2O <=> 2-Chloro-5-methylmaleylacetate (R09222, EC 3.1.1.45). Catalysed by carboxymethylenebutenolidase: VN23_08320, VN23_09965.
  scyllo-Inositol <=> 2,4,6/3,5-Pentahydroxycyclohexanone. scyllo-Inositol + NADP+ <=> 2,4,6/3,5-Pentahydroxycyclohexanone + NADPH + H+ (R09954, EC 1.1.1.-). Catalysed by scyllo-inositol 2-dehydrogenase (NADP+): VN23_17535.
  3,24-Dioxocholest-4-en-26-oyl-CoA <=> 3-Oxochol-4-en-24-oyl-CoA. 3,24-Dioxocholest-4-en-26-oyl-CoA + CoA <=> 3-Oxochol-4-en-24-oyl-CoA + Propanoyl-CoA (R13467, EC 2.3.1.16). Catalysed by acetyl-CoA acyltransferase: VN23_08625.
  3,22-Dioxochol-4-en-24-oyl-CoA <=> 3-Oxopregnene-20-carboxyl-CoA. 3,22-Dioxochol-4-en-24-oyl-CoA + CoA <=> 3-Oxopregnene-20-carboxyl-CoA + Acetyl-CoA (R13471, EC 2.3.1.16). Catalysed by acetyl-CoA acyltransferase: VN23_08625.
  3-[(3aS,4S,5R,7aS)-5-Hydroxy-7a-methyl-1-oxooctahydro-1H-inden-4-yl]-3-oxopropanoyl-CoA <=> (3aS,4S,5R,7aS)-5-Hydroxy-7a-methyl-1-oxooctahydro-1H-indene-4-carboxyl-CoA + Acetyl-CoA. 3-[(3aS,4S,5R,7aS)-5-Hydroxy-7a-methyl-1-oxooctahydro-1H-inden-4-yl]-3-oxopropanoyl-CoA + CoA <=> (3aS,4S,5R,7aS)-5-Hydroxy-7a-methyl-1-oxooctahydro-1H-indene-4-carboxyl-CoA + Acetyl-CoA (R13479, EC 2.3.1.16). Catalysed by acetyl-CoA acyltransferase: VN23_08625.
  9-Carboxy-6-methyl-3,7-dioxononanoyl-CoA <=> 7-Carboxy-4-methyl-5-oxoheptanoyl-CoA. 9-Carboxy-6-methyl-3,7-dioxononanoyl-CoA + CoA <=> 7-Carboxy-4-methyl-5-oxoheptanoyl-CoA + Acetyl-CoA (R13483, EC 2.3.1.16). Catalysed by acetyl-CoA acyltransferase: VN23_08625.

[Other genes on the map]
  VN23_02085: RbsD or FucU transport [K02431; EC 5.1.3.29]
  VN23_11360: 2Fe-2S ferredoxin [K04755]

Name of this pathway: Microbial metabolism in diverse environments - Janthinobacterium sp. B9-8
KEGG pathway jab01120

[Modules complete in this genome]
  Pentose phosphate pathway (Pentose phosphate cycle) (M00004)
  Pentose phosphate pathway, oxidative phase, glucose-6P => ribulose-5P (M00006)
  Pentose phosphate pathway, non-oxidative phase, fructose-6P => ribose-5P (M00007)
  Entner-Doudoroff pathway, glucose-6P => glyceraldehyde-3P + pyruvate (M00008)
  Assimilatory nitrate reduction, nitrate => ammonia (M00531)
  Phosphate acetyltransferase-acetate kinase pathway, acetyl-CoA => acetate (M00579)
  CAM (Crassulacean acid metabolism), dark (M00168)

[Related pathways]
  Glycolysis / Gluconeogenesis; Citrate cycle (TCA cycle); Pentose phosphate pathway; Fructose and mannose metabolism; Purine metabolism; Glycine, serine and threonine metabolism; Lysine biosynthesis; Lysine degradation; Tyrosine metabolism; Phenylalanine metabolism; Chlorocyclohexane and chlorobenzene degradation; Benzoate degradation; Fluorobenzoate degradation; Phosphonate and phosphinate metabolism; Inositol phosphate metabolism; Pyruvate metabolism; Toluene degradation; Chloroalkane and chloroalkene degradation; Naphthalene degradation; Glyoxylate and dicarboxylate metabolism; Nitrotoluene degradation; Styrene degradation; Methane metabolism; Carbon fixation by Calvin cycle; Other carbon fixation pathways; Vitamin B6 metabolism; Nicotinate and nicotinamide metabolism; Pinene, camphor and geraniol degradation; Nitrogen metabolism; Sulfur metabolism
